# Biosynthesis of cofactors - Sporosarcina pasteurii (part 2 of 2)
KEGG pathway spae01240
Organism: Sporosarcina pasteurii (Prokaryotes > Bacteria > Bacilli > Sporosarcina)
Projected from a reference pathway through KEGG orthologs, so not all of it need apply to this organism.
Only part of this genome's gene assignments is listed here.

Menaquinone biosynthesis, chorismate (+ polyprenyl-PP) => menaquinol (module M00116, partly present):
Step 5: 2-Succinylbenzoate => 2-Succinylbenzoyl-CoA. ATP + 2-Succinylbenzoate + CoA <=> AMP + Diphosphate + 2-Succinylbenzoyl-CoA (R04030, EC 6.2.1.26). Catalysed by o-succinylbenzoate---CoA ligase: menE (E2C16_01665).
Step 6: 2-Succinylbenzoyl-CoA => 1,4-Dihydroxy-2-naphthoyl-CoA. 2-Succinylbenzoyl-CoA <=> 1,4-Dihydroxy-2-naphthoyl-CoA + H2O (R07263, EC 4.1.3.36). Catalysed by naphthoate synthase: menB (E2C16_01660).
Step 7: 1,4-Dihydroxy-2-naphthoyl-CoA => 1,4-Dihydroxy-2-naphthoate. Reaction R07262.
Step 8: 1,4-Dihydroxy-2-naphthoate + all-trans-Polyprenyl diphosphate => Demethylmenaquinol. all-trans-Polyprenyl diphosphate + 1,4-Dihydroxy-2-naphthoate <=> Demethylmenaquinol + Diphosphate + CO2 (R10757, EC 2.5.1.74). Catalysed by 1,4-dihydroxy-2-naphthoate polyprenyltransferase: E2C16_01640.
Step 9: Demethylmenaquinol => Menaquinol. Demethylmenaquinol + S-Adenosyl-L-methionine <=> Menaquinol + S-Adenosyl-L-homocysteine (R09736, EC 2.1.1.163). Catalysed by demethylmenaquinone methyltransferase / 2-methoxy-6-polyprenyl-1,4-benzoquinol methylase: E2C16_07460.

Pimeloyl-ACP biosynthesis, BioC-BioH pathway, malonyl-ACP => pimeloyl-ACP (module M00572, partly present):
Step 1: Malonyl-[acyl-carrier protein] => Malonyl-[acp] methyl ester. Reaction R09543.
Step 2: Malonyl-[acp] methyl ester => 3-Ketoglutaryl-[acp] methyl ester. Malonyl-[acp] methyl ester + Malonyl-[acyl-carrier protein] <=> 3-Ketoglutaryl-[acp] methyl ester + CO2 + Acyl-carrier protein (R10115, EC 2.3.1.179). Catalysed by 3-oxoacyl-[acyl-carrier-protein] synthase II: fabF (E2C16_09670), E2C16_10950.
Step 3: 3-Ketoglutaryl-[acp] methyl ester => 3-Hydroxyglutaryl-[acp] methyl ester. 3-Ketoglutaryl-[acp] methyl ester + NADPH + H+ <=> 3-Hydroxyglutaryl-[acp] methyl ester + NADP+ (R10116, EC 1.1.1.100). Catalysed by 3-oxoacyl-[acyl-carrier protein] reductase: E2C16_03540, fabG (E2C16_04305), E2C16_08310, fabG (E2C16_08785), E2C16_10600, E2C16_10640.
Step 4: 3-Hydroxyglutaryl-[acp] methyl ester => Enoylglutaryl-[acp] methyl ester. 3-Hydroxyglutaryl-[acp] methyl ester <=> Enoylglutaryl-[acp] methyl ester + H2O (R10117, EC 4.2.1.59). Catalysed by 3-hydroxyacyl-[acyl-carrier-protein] dehydratase: fabZ (E2C16_11445).
Step 5: Enoylglutaryl-[acp] methyl ester => Glutaryl-[acp] methyl ester. Enoylglutaryl-[acp] methyl ester + NADPH + H+ <=> Glutaryl-[acp] methyl ester + NADP+ (R10118, EC 1.3.1.10). Catalysed by enoyl-[acyl-carrier protein] reductase I: fabI (E2C16_05675), fabI (E2C16_06095).
Step 6: Glutaryl-[acp] methyl ester => 3-Ketopimeloyl-[acp] methyl ester. Glutaryl-[acp] methyl ester + Malonyl-[acyl-carrier protein] <=> 3-Ketopimeloyl-[acp] methyl ester + CO2 + Acyl-carrier protein (R10119, EC 2.3.1.179). Catalysed by 3-oxoacyl-[acyl-carrier-protein] synthase II: fabF, E2C16_10950.
Step 7: 3-Ketopimeloyl-[acp] methyl ester => 3-Hydroxypimeloyl-[acp] methyl ester. 3-Ketopimeloyl-[acp] methyl ester + NADPH + H+ <=> 3-Hydroxypimeloyl-[acp] methyl ester + NADP+ (R10120, EC 1.1.1.100). Catalysed by 3-oxoacyl-[acyl-carrier protein] reductase: E2C16_03540, fabG, E2C16_08310, E2C16_10600, E2C16_10640.
Step 8: 3-Hydroxypimeloyl-[acp] methyl ester => Enoylpimeloyl-[acp] methyl ester. 3-Hydroxypimeloyl-[acp] methyl ester <=> Enoylpimeloyl-[acp] methyl ester + H2O (R10121, EC 4.2.1.59). Catalysed by 3-hydroxyacyl-[acyl-carrier-protein] dehydratase: fabZ.
Step 9: Enoylpimeloyl-[acp] methyl ester => Pimeloyl-[acyl-carrier protein] methyl ester. Enoylpimeloyl-[acp] methyl ester + NADPH + H+ <=> Pimeloyl-[acyl-carrier protein] methyl ester + NADP+ (R10122, EC 1.3.1.10). Catalysed by enoyl-[acyl-carrier protein] reductase I: fabI.
Step 10: Pimeloyl-[acyl-carrier protein] methyl ester => Pimeloyl-[acyl-carrier protein]. Reaction R09725.

Thiamine biosynthesis, prokaryotes, AIR (+ DXP/tyrosine) => TMP/TPP (module M00127, partly present):
Step 1: Sulfur-carrier protein => Adenylyl-[sulfur-carrier protein]. Sulfur-carrier protein + ATP <=> Adenylyl-[sulfur-carrier protein] + Diphosphate (R07459, EC 2.7.7.73). Catalysed by sulfur carrier protein ThiS adenylyltransferase: E2C16_14615.
Step 2: Adenylyl-[sulfur-carrier protein] => Thiocarboxy-[sulfur-carrier protein]. [Enzyme]-S-sulfanylcysteine + Adenylyl-[sulfur-carrier protein] + Reduced acceptor <=> AMP + Thiocarboxy-[sulfur-carrier protein] + [Enzyme]-cysteine + Acceptor (R07461, EC 2.8.1.4). Catalysed by tRNA uracil 4-sulfurtransferase: thiI (E2C16_02645).
Step 3: New starting compound: L-Tyrosine => Iminoglycine. Reaction R10246.
Step 4: 1-Deoxy-D-xylulose 5-phosphate + Iminoglycine + Thiocarboxy-[sulfur-carrier protein] => 2-[(2R,5Z)-2-Carboxy-4-methylthiazol-5(2H)-ylidene]ethyl phosphate. 1-Deoxy-D-xylulose 5-phosphate + Iminoglycine + Thiocarboxy-[sulfur-carrier protein] <=> 2-[(2R,5Z)-2-Carboxy-4-methylthiazol-5(2H)-ylidene]ethyl phosphate + Sulfur-carrier protein + 2 H2O (R10247, EC 2.8.1.10). Catalysed by thiazole synthase: E2C16_14620.
Step 5: 2-[(2R,5Z)-2-Carboxy-4-methylthiazol-5(2H)-ylidene]ethyl phosphate <=> 2-(2-Carboxy-4-methylthiazol-5-yl)ethyl phosphate (R09977, EC 5.3.99.10). Catalysed by thiazole tautomerase (transcriptional regulator TenI): E2C16_14630.
Step 6: New starting compound: Aminoimidazole ribotide => 4-Amino-2-methyl-5-(phosphooxymethyl)pyrimidine. Reaction R03472.
Step 7: 4-Amino-2-methyl-5-(phosphooxymethyl)pyrimidine => 4-Amino-5-hydroxymethyl-2-methylpyrimidine diphosphate. ATP + 4-Amino-2-methyl-5-(phosphooxymethyl)pyrimidine <=> ADP + 4-Amino-5-hydroxymethyl-2-methylpyrimidine diphosphate (R04509, EC 2.7.4.7). Catalysed by hydroxymethylpyrimidine/phosphomethylpyrimidine kinase: thiD (E2C16_07735), thiD (E2C16_13995).
Step 8: 4-Amino-5-hydroxymethyl-2-methylpyrimidine diphosphate + 2-(2-Carboxy-4-methylthiazol-5-yl)ethyl phosphate => Thiamin monophosphate. 4-Amino-5-hydroxymethyl-2-methylpyrimidine diphosphate + 2-(2-Carboxy-4-methylthiazol-5-yl)ethyl phosphate <=> Thiamin monophosphate + Diphosphate + CO2 (R10712, EC 2.5.1.3). Catalysed by thiamine-phosphate pyrophosphorylase: E2C16_14000.
Step 9: Thiamin monophosphate => Thiamin diphosphate. Reaction R00617.

De novo pyrimidine biosynthesis, glutamine (+ PRPP) => UMP (module M00051, partly present):
Step 1: L-Glutamine => Carbamoyl phosphate. 2 ATP + L-Glutamine + HCO3- + H2O <=> 2 ADP + Orthophosphate + L-Glutamate + Carbamoyl phosphate (R00575, EC 6.3.5.5). Catalysed by carbamoyl-phosphate synthase large subunit: carB (E2C16_08930); carbamoyl-phosphate synthase small subunit: E2C16_08935.
Step 2: Carbamoyl phosphate => N-Carbamoyl-L-aspartate. Carbamoyl phosphate + L-Aspartate <=> Orthophosphate + N-Carbamoyl-L-aspartate (R01397, EC 2.1.3.2). Catalysed by aspartate carbamoyltransferase catalytic subunit: E2C16_08945.
Step 3: N-Carbamoyl-L-aspartate => (S)-Dihydroorotate. (S)-Dihydroorotate + H2O <=> N-Carbamoyl-L-aspartate (R01993, EC 3.5.2.3). Catalysed by dihydroorotase: E2C16_08940.
Step 4: (S)-Dihydroorotate => Orotate. (S)-Dihydroorotate + NAD+ <=> Orotate + H+ + NADH (R01869, EC 1.3.1.14). Catalysed by dihydroorotate dehydrogenase (NAD+) catalytic subunit: E2C16_08920.
Step 5: Orotate + 5-Phospho-alpha-D-ribose 1-diphosphate => Orotidine 5'-phosphate. Orotidine 5'-phosphate + Diphosphate <=> Orotate + 5-Phospho-alpha-D-ribose 1-diphosphate (R01870, EC 2.4.2.10). Catalysed by orotate phosphoribosyltransferase: E2C16_08910.
Step 6: Orotidine 5'-phosphate => UMP. Orotidine 5'-phosphate <=> UMP + CO2 (R00965, EC 4.1.1.23). Catalysed by orotidine-5'-phosphate decarboxylase: pyrF (E2C16_08915).

NAD biosynthesis, tryptophan => quinolinate => NAD (module M00912, partly present):
Step 1: L-Tryptophan => L-Formylkynurenine. L-Tryptophan + Oxygen <=> L-Formylkynurenine (R00678, EC 1.13.11.11). Catalysed by tryptophan 2,3-dioxygenase: kynA (E2C16_13870).
Step 2: L-Formylkynurenine => L-Kynurenine. L-Formylkynurenine + H2O <=> Formate + L-Kynurenine (R01959, EC 3.5.1.9). Catalysed by arylformamidase: E2C16_12590, kynB (E2C16_13865).
Step 3: L-Kynurenine => 3-Hydroxy-L-kynurenine. Reaction R01960.
Step 4: 3-Hydroxy-L-kynurenine => 3-Hydroxyanthranilate. 3-Hydroxy-L-kynurenine + H2O <=> 3-Hydroxyanthranilate + L-Alanine (R02668, EC 3.7.1.3). Catalysed by kynureninase: kynU (E2C16_13860).
Step 5: 3-Hydroxyanthranilate => 2-Amino-3-carboxymuconate semialdehyde. Reaction R02665.
Step 6: 2-Amino-3-carboxymuconate semialdehyde => Quinolinate. Quinolinate + H2O <=> 2-Amino-3-carboxymuconate semialdehyde (R04293). Non-enzymatic.
Step 7: Quinolinate => Nicotinate D-ribonucleotide. Nicotinate D-ribonucleotide + Diphosphate + CO2 <=> Quinolinate + 5-Phospho-alpha-D-ribose 1-diphosphate (R03348, EC 2.4.2.19). Catalysed by nicotinate-nucleotide pyrophosphorylase (carboxylating): nadC (E2C16_05620).
Step 8: Nicotinate D-ribonucleotide => Deamino-NAD+. ATP + Nicotinate D-ribonucleotide <=> Diphosphate + Deamino-NAD+ (R03005, EC 2.7.7.18). Catalysed by nicotinate-nucleotide adenylyltransferase: E2C16_06550.
Step 9: Deamino-NAD+ => NAD+. ATP + Deamino-NAD+ + Ammonia <=> AMP + Diphosphate + NAD+ (R00189, EC 6.3.1.5). Catalysed by NAD+ synthase: nadE (E2C16_15640).

NAD biosynthesis, aspartate => quinolinate => NAD (module M00115, partly present):
Step 1: L-Aspartate => Iminoaspartate. L-Aspartate + NAD+ <=> Iminoaspartate + NADH + H+ (R07410, EC 1.4.1.21). Catalysed by aspartate dehydrogenase: nadX (E2C16_03295), nadX (E2C16_12085). Alternatively: L-Aspartate + NADP+ <=> Iminoaspartate + NADPH + H+ (R07407, EC 1.4.1.21). Catalysed by aspartate dehydrogenase: nadX.
Step 2: Iminoaspartate => Quinolinate. Reaction R04292.
Step 3: Quinolinate => Nicotinate D-ribonucleotide. Reaction R03348 (nadC), as in step 7 of module M00912.
Step 4: Nicotinate D-ribonucleotide => Deamino-NAD+. Reaction R03005 (E2C16_06550), as in step 8 of module M00912.
Step 5: Deamino-NAD+ => NAD+. Reaction R00189 (nadE), as in step 9 of module M00912.

Adenine ribonucleotide biosynthesis, IMP => ADP,ATP (module M00049, partly present):
Step 1: IMP => N6-(1,2-Dicarboxyethyl)-AMP. Reaction R01135.
Step 2: N6-(1,2-Dicarboxyethyl)-AMP => AMP. Reaction R01083.
Step 3: AMP => ADP. ATP + AMP <=> 2 ADP (R00127, EC 2.7.4.3). Catalysed by adenylate kinase: E2C16_14355.
Step 4: ADP => ATP. ATP + NDP <=> ADP + Nucleoside triphosphate (R00331, EC 2.7.4.6). Catalysed by nucleoside-diphosphate kinase: E2C16_07450.

Further reactions:
- 2-Methoxy-6-all-trans-polyprenyl-1,4-benzoquinol => 5-Methoxy-2-methyl-3-(all-trans-polyprenyl)benzene-1,4-diol. S-Adenosyl-L-methionine + 2-Methoxy-6-all-trans-polyprenyl-1,4-benzoquinol <=> S-Adenosyl-L-homocysteine + 5-Methoxy-2-methyl-3-(all-trans-polyprenyl)benzene-1,4-diol (R09737, EC 2.1.1.201). Catalysed by demethylmenaquinone methyltransferase / 2-methoxy-6-polyprenyl-1,4-benzoquinol methylase: E2C16_07460.
- 2-Oxo-3-hydroxy-4-phosphobutanoate <=> O-Phospho-4-hydroxy-L-threonine. O-Phospho-4-hydroxy-L-threonine + 2-Oxoglutarate <=> 2-Oxo-3-hydroxy-4-phosphobutanoate + L-Glutamate (R05085, EC 2.6.1.52). Catalysed by phosphoserine aminotransferase: serC (E2C16_12575).
- Thiamin monophosphate => Thiamine. Thiamin monophosphate + H2O <=> Thiamine + Orthophosphate (R02135, EC 3.1.3.1). Catalysed by alkaline phosphatase: E2C16_04065.
- Thiamine => Thiamin diphosphate. ATP + Thiamine <=> AMP + Thiamin diphosphate (R00619, EC 2.7.6.2). Catalysed by thiamine pyrophosphokinase: E2C16_08840.
- Pimelate => Pimeloyl-CoA. ATP + Pimelate + CoA <=> AMP + Diphosphate + Pimeloyl-CoA (R03209, EC 6.2.1.14). Catalysed by 6-carboxyhexanoate--CoA ligase: bioW (E2C16_15325).
- (2R)-O-Phospho-3-sulfolactate => (2R)-3-Sulfolactate. (2R)-O-Phospho-3-sulfolactate + H2O <=> (2R)-3-Sulfolactate + Orthophosphate (R05789, EC 3.1.3.71). Catalysed by 2-phosphosulfolactate phosphatase: E2C16_03515.
- 3-Aminopropanal => beta-Alanine. 3-Aminopropanal + NAD+ + H2O <=> beta-Alanine + NADH + H+ (R00904, EC 1.2.1.3). Catalysed by aldehyde dehydrogenase (NAD+): E2C16_09500.
- 8-Amino-7-(carboxyamino)nonanoate => Dethiobiotin. 8-Amino-7-(carboxyamino)nonanoate + ATP <=> Dethiobiotin + ADP + Orthophosphate (R12934, EC 6.3.3.3). Catalysed by dethiobiotin synthetase: bioD.
- [Lipoyl-carrier protein E2]-N6-octanoyl-L-lysine => Enzyme N6-(dihydrolipoyl)lysine. [Lipoyl-carrier protein E2]-N6-octanoyl-L-lysine + [Fe-S] cluster scaffold protein carrying a [4Fe-4S]2+ cluster + 2 S-Adenosyl-L-methionine + 2 Reduced [2Fe-2S] ferredoxin + 8 H+ <=> Enzyme N6-(dihydrolipoyl)lysine + [Fe-S] cluster scaffold protein + 2 Hydrogen sulfide + 4 Fe2+ + 2 L-Methionine + 2 5'-Deoxyadenosine + 2 Oxidized [2Fe-2S] ferredoxin (R12423, EC 2.8.1.8). Catalysed by lipoyl synthase: lipA.
- Fe-coproporphyrin III => Heme. Fe-coproporphyrin III + 2 S-Adenosyl-L-methionine <=> Heme + 2 CO2 + 2 5'-Deoxyadenosine + 2 L-Methionine (R12002, EC 1.3.98.6). Catalysed by AdoMet-dependent heme synthase: E2C16_10625.
- D-Ribose 5-phosphate + D-Glyceraldehyde 3-phosphate + L-Glutamine => Pyridoxal phosphate. D-Ribose 5-phosphate + D-Glyceraldehyde 3-phosphate + L-Glutamine <=> Pyridoxal phosphate + L-Glutamate + 3 H2O + Orthophosphate (R10089, EC 4.3.3.6). Catalysed by pyridoxal 5'-phosphate synthase pdxS subunit: pdxS (E2C16_13310).
- 4-Amino-4-deoxychorismate => 4-Aminobenzoate. 4-Amino-4-deoxychorismate <=> 4-Aminobenzoate + Pyruvate (R05553, EC 4.1.3.38). Catalysed by 4-amino-4-deoxychorismate lyase: pabC (E2C16_12890).
- Phylloquinone => Phylloquinol. Phylloquinone + NADH + H+ <=> Phylloquinol + NAD+ (R03816, EC 1.6.5.2). Catalysed by NAD(P)H dehydrogenase (quinone): wrbA (E2C16_14015), wrbA (E2C16_14660).
- Heme => Heme O. Heme + H2O + trans,trans-Farnesyl diphosphate <=> Heme O + Diphosphate (R07411, EC 2.5.1.141). Catalysed by heme o synthase: E2C16_05210, E2C16_09240.
- Heme O => Heme A. Heme O + H2O + 2 Acceptor <=> Heme A + 2 Reduced acceptor (R07412, EC 1.17.99.9). Catalysed by heme a synthase: E2C16_09245.
- GTP => 7,8-Dihydroneopterin 3'-triphosphate. GTP + H2O <=> 7,8-Dihydroneopterin 3'-triphosphate + Formate (R00424, EC 3.5.4.16). Catalysed by GTP cyclohydrolase IA: folE.
- 7,8-Dihydroneopterin 3'-triphosphate => 6-Pyruvoyltetrahydropterin. 7,8-Dihydroneopterin 3'-triphosphate <=> 6-Pyruvoyltetrahydropterin + Triphosphate (R04286, EC 4.2.3.12). Catalysed by 6-pyruvoyltetrahydropterin/6-carboxytetrahydropterin synthase: queD (E2C16_04135).
- 4-Methyl-5-(2-phosphooxyethyl)thiazole + 4-Amino-5-hydroxymethyl-2-methylpyrimidine diphosphate => Thiamin monophosphate. 4-Amino-5-hydroxymethyl-2-methylpyrimidine diphosphate + 4-Methyl-5-(2-phosphooxyethyl)thiazole <=> Diphosphate + Thiamin monophosphate (R03223, EC 2.5.1.3). Catalysed by thiamine-phosphate pyrophosphorylase: E2C16_14000.
- Menaquinone => Menaquinol. Menaquinone + H+ + NADH <=> Menaquinol + NAD+ (R02964, EC 1.6.5.2). Catalysed by NAD(P)H dehydrogenase (quinone): wrbA.
- NAD+ => NADP+. ATP + NAD+ <=> ADP + NADP+ (R00104, EC 2.7.1.23). Catalysed by NAD+ kinase: E2C16_02670, E2C16_09610.
- Dihydrofolate <=> Folate. Dihydrofolate + NAD+ <=> Folate + NADH + H+ (R02235, EC 1.5.1.3). Catalysed by dihydrofolate reductase: E2C16_05325.
- Folate => Tetrahydrofolate. Tetrahydrofolate + 2 NAD+ <=> Folate + 2 NADH + 2 H+ (R00937, EC 1.5.1.3). Catalysed by dihydrofolate reductase: E2C16_05325.
- Tetrahydrofolate <=> THF-L-glutamate. ATP + Tetrahydrofolate + L-Glutamate <=> ADP + Orthophosphate + THF-L-glutamate (R00942, EC 6.3.2.17). Catalysed by dihydrofolate synthase / folylpolyglutamate synthase: E2C16_04800.
- Folate => Tetrahydrofolate. Tetrahydrofolate + 2 NADP+ <=> Folate + 2 NADPH + 2 H+ (R00940, EC 1.5.1.3). Catalysed by dihydrofolate reductase: E2C16_05325.
- Dihydrofolate <=> Folate. Dihydrofolate + NADP+ <=> Folate + NADPH + H+ (R02236, EC 1.5.1.3). Catalysed by dihydrofolate reductase: E2C16_05325.
- Thiamine => 5-(2-Hydroxyethyl)-4-methylthiazole + 4-Amino-5-hydroxymethyl-2-methylpyrimidine. Thiamine + H2O <=> 4-Amino-5-hydroxymethyl-2-methylpyrimidine + 5-(2-Hydroxyethyl)-4-methylthiazole + H+ (R02133, EC 3.5.99.2). Catalysed by thiaminase (transcriptional activator TenA): tenA (E2C16_01845).
- 4-Amino-5-hydroxymethyl-2-methylpyrimidine => 4-Amino-2-methyl-5-(phosphooxymethyl)pyrimidine. ATP + 4-Amino-5-hydroxymethyl-2-methylpyrimidine <=> ADP + 4-Amino-2-methyl-5-(phosphooxymethyl)pyrimidine (R03471, EC 2.7.1.49). Catalysed by hydroxymethylpyrimidine/phosphomethylpyrimidine kinase: thiD.
- 5-(2-Hydroxyethyl)-4-methylthiazole => 4-Methyl-5-(2-phosphooxyethyl)thiazole. ATP + 5-(2-Hydroxyethyl)-4-methylthiazole <=> ADP + 4-Methyl-5-(2-phosphooxyethyl)thiazole (R04448, EC 2.7.1.50). Catalysed by hydroxyethylthiazole kinase: thiM (E2C16_13990).
- Enzyme N6-(dihydrolipoyl)lysine <=> Enzyme N6-(lipoyl)lysine. Enzyme N6-(dihydrolipoyl)lysine + NAD+ <=> Enzyme N6-(lipoyl)lysine + NADH + H+ (R07618, EC 1.8.1.4). Catalysed by dihydrolipoyl dehydrogenase: lpdA (E2C16_05925), lpdA (E2C16_09320).
- Pyridoxal <=> Pyridoxal phosphate. ATP + Pyridoxal <=> ADP + Pyridoxal phosphate (R00174, EC 2.7.1.35). Catalysed by pyridoxine kinase: thiD (E2C16_11845).
- L-Methionine => S-Adenosyl-L-methionine. Orthophosphate + Diphosphate + S-Adenosyl-L-methionine <=> ATP + L-Methionine + H2O (R00177, EC 2.5.1.6). Catalysed by S-adenosylmethionine synthetase: E2C16_01715.
- Nicotinate => Nicotinate D-ribonucleotide. Nicotinate D-ribonucleotide + Diphosphate + ADP + Orthophosphate <=> Nicotinate + 5-Phospho-alpha-D-ribose 1-diphosphate + ATP + H2O + H+ (R01724, EC 6.3.4.21). Catalysed by nicotinate phosphoribosyltransferase: E2C16_15635.
- Cob(I)alamin => Cobamide coenzyme. ATP + Cob(I)alamin <=> Triphosphate + Cobamide coenzyme (R01492, EC 2.5.1.17). Catalysed by cob(I)alamin adenosyltransferase: E2C16_11695.
- Pyridoxine <=> Pyridoxine phosphate. ATP + Pyridoxine <=> ADP + Pyridoxine phosphate (R01909, EC 2.7.1.35). Catalysed by pyridoxine kinase: thiD.
- L-Cysteine => [Enzyme]-S-sulfanylcysteine. [Enzyme]-cysteine + L-Cysteine <=> [Enzyme]-S-sulfanylcysteine + L-Alanine (R07460, EC 2.8.1.7). Catalysed by cysteine desulfurase: E2C16_02640, E2C16_06645.
- Octanoic acid => [Lipoyl-carrier protein E2]-N6-octanoyl-L-lysine. ATP + Octanoic acid + Lipoyl-carrier protein E2 <=> [Lipoyl-carrier protein E2]-N6-octanoyl-L-lysine + AMP + Diphosphate (R12429, EC 6.3.1.20). Catalysed by lipoate---protein ligase: E2C16_09990.
- 7,8-Dihydrobiopterin => Tetrahydrobiopterin. Tetrahydrobiopterin + NADP+ <=> 7,8-Dihydrobiopterin + NADPH + H+ (R11765, EC 1.5.1.3). Catalysed by dihydrofolate reductase: E2C16_05325.
- THF-polyglutamate <=> THF-polyglutamate. ATP + THF-polyglutamate(n) + L-Glutamate <=> ADP + Orthophosphate + THF-polyglutamate(n+1) (R04241, EC 6.3.2.17). Catalysed by dihydrofolate synthase / folylpolyglutamate synthase: E2C16_04800.

Modules complete in this genome:
- Riboflavin biosynthesis, plants and bacteria, GTP => riboflavin/FMN/FAD (M00125)
- Tetrahydrofolate biosynthesis, GTP => THF (M00126)
- Pyrimidine ribonucleotide biosynthesis, UMP => UDP/UTP,CDP/CTP (M00052)
- C1-unit interconversion, prokaryotes (M00140)
- Pantothenate biosynthesis, valine/L-aspartate => pantothenate (M00119)
- Coenzyme A biosynthesis, pantothenate => CoA (M00120)
- Biotin biosynthesis, pimeloyl-ACP/CoA => biotin (M00123)
- Biotin biosynthesis, BioW pathway, pimelate => pimeloyl-CoA => biotin (M00577)
- Lipoic acid biosynthesis, animals and bacteria, octanoyl-ACP => dihydrolipoyl-H => dihydrolipoyl-E2 (M00883)
- Heme biosynthesis, bacteria, glutamyl-tRNA => coproporphyrin III => heme (M00926)
